Pichia pastoris genome-scale metabolic model (pkocabas80/iPichia2): Reactions with no subsystem
Organism: Komagataella pastoris
12 reactions and 13 genes.

reaction | equation | compartment | EC | gene rule | PMID
trans-aconitate 3-methyltransferase | s-adenosyl-l-methionine + trans-aconitate → s-adenosyl-l-homocysteine + e-3-carboxyl-2-pentenedioate 5-methyl ester | cytosol | 2.1.1.145 | PAS_chr3_0330 | -
2-deoxyglucose-6-phosphatase | H2O + 2-deoxy-d-glucose 6-phosphate → phosphate + 2-deoxy-d-glucose | cytosol | 3.1.3.68 | PAS_chr2-1_0016 | -
hydrogen peroxide reductase (thioredoxin), mitochondrial | Hydrogen peroxide + reduced thioredoxin ⇌ 2 H2O + oxidized thioredoxin | mitochondria | 1.11.1.15, 1.11.1.16 | PAS_chr4_0284 or PAS_chr3_0906 | -
Thioredoxin, nuclear, irreversible | reduced thioredoxin + Hydrogen peroxide → 2 H2O + oxidized thioredoxin | nucleus | 1.11.1.15, 1.11.1.16 | PAS_chr4_0284 or PAS_chr1-1_0155 | -
hydrogen peroxide reductase (thioredoxin), peroxisomal | Hydrogen peroxide + reduced thioredoxin ⇌ 2 H2O + oxidized thioredoxin | peroxisome | 1.11.1.15, 1.11.1.16 | PAS_chr4_0284 or PAS_chr1-4_0659 | -
Electron transfer flavoprotein-ubiquinone oxidoreductase | ubiquinone-6 + reduced electron-transferring flavoprotein ⇌ ubiquinol-6 + electron-transferring flavoprotein | mitochondria | 1.5.5.1 | PAS_chr1-4_0058 | -
nitric oxide dioxygenase | 2 oxygen + NADH + 2 nitric oxide ⇌ h+ + nad+ + 2 nitrate | cytosol | 1.14.12.17 | PAS_chr1-4_0188 | -
4-Nitrophenyl phosphate phosphohydrolase | H2O + 4-nitrophenyl phosphate → h+ + phosphate + 4-nitrophenol | cytosol | 3.1.3.41 | PAS_chr2-2_0034 | -
glutathione:NAD+ oxidoreductase | nad+ + 2 glutathione ⇌ h+ + NADH + glutathione disulfide | cytosol | 1.8.1.7 | PAS_chr3_1011 | -
Phosphatidylglycerophosphate phosphohydrolase | H2O + phosphatidylglycerophosphate, yeast-specific → phosphate + phosphatidylglycerol, yeast-specific | mitochondria | - | PAS_chr1-4_0572 | -
r_0825 | uracil + d-ribose5-phosphate ⇌ H2O + pseudouridine 5'-phosphate | cytosol | - | PAS_chr3_0134 | -
triacylglycerol acylhydrolase | H2O + triglyceride, yeast-specific → 0.607 hexadecanoate + 0.12 octadecanoate + 1,2-diacylglycerol, yeast-specific + 0.465 (9z,12z,15z)-octadecatrienoic acid + 1.204 (9z)-octadecenoicacid + 1.031 (9z,12z)-octadecadienoicacid + 0.217 hexadecenoate(n-c16:1) | cytosol | - | PAS_chr1-1_0465 | -

Genes: PAS_chr3_0330, PAS_chr2-1_0016, PAS_chr4_0284, PAS_chr3_0906, PAS_chr1-1_0155, PAS_chr1-4_0659, PAS_chr1-4_0058, PAS_chr1-4_0188, PAS_chr2-2_0034, PAS_chr3_1011, PAS_chr1-4_0572, PAS_chr3_0134, PAS_chr1-1_0465